One subsystem of Lactococcus lactis subsp. lactis Il1403 (jmcamza/biotech-strains-gems), a genome-scale metabolic model of Lactococcus lactis: 3 reactions and 4 genes.
The model file names no subsystems; reactions are grouped by the subsystem or pathway that their identifiers have in BiGG, VMH, KEGG or MetaCyc, so a group may be only a fragment of its pathway.

1. Malic enzyme (NAD), EC 1.1.1.39
   L-Malate + NAD+ => CO2 + NADH + Pyruvate  (cytosol)
   Genes: NP_267056.1 or NP_267342.1

2. Malic enzyme (NADP), EC 1.1.1.40
   L-Malate + NADP+ => CO2 + NADPH + Pyruvate  (cytosol)
   Genes: NP_267342.1

3. Inorganic diphosphatase, EC 3.6.1.1
   H2O + Diphosphate => H+ + 2 Phosphate  (cytosol)
   Genes: NP_266890.1 or NP_267969.1

Subsystem: Anaplerotic Reactions